pxh2_transposed_filled_constrained (YahyaFarooqi/AntiGEM): Pentose phosphate pathway
Organism: Bacillus subtilis subsp. subtilis str. 168
5 reactions and 4 genes.
The model file names no subsystems; reactions are grouped by the subsystem or pathway that their identifiers have in BiGG, VMH, KEGG or MetaCyc, so a group may be only a fragment of its pathway.

1. Ribulose 5-phosphate 3-epimerase, EC 5.1.3.1
   D-Xylulose 5-phosphate => D-Ribulose 5-phosphate  (cytosol)
   Genes: rpe

2. Ribose-5-phosphate isomerase, EC 5.3.1.6
   D-Ribulose 5-phosphate => Alpha-D-Ribose 5-phosphate  (cytosol)
   Genes: rpiB

3. Transaldolase, EC 2.2.1.2
   D-Erythrose 4-phosphate + D-Fructose 6-phosphate => Glyceraldehyde 3-phosphate + Sedoheptulose 7-phosphate  (cytosol)
   Genes: tal

4. Transketolase, EC 2.2.1.1
   Glyceraldehyde 3-phosphate + Sedoheptulose 7-phosphate => Alpha-D-Ribose 5-phosphate + D-Xylulose 5-phosphate  (cytosol)
   Genes: tktA

5. Transketolase, EC 2.2.1.1
   D-Fructose 6-phosphate + Glyceraldehyde 3-phosphate => D-Erythrose 4-phosphate + D-Xylulose 5-phosphate  (cytosol)
   Genes: tktA